One subsystem of Path2Models BMID000000141395, a genome-scale metabolic model of Methylobacterium extorquens (strain PA1): 12 reactions and 16 genes.
The model assigns no subsystems; reactions are grouped by the KEGG pathway of their KEGG reaction, so a group may be only a fragment of its pathway. Arrows are two-way because the pipeline did not curate directions.

1. R05146, EC 2.3.1.-
   (KDO)2-(lauroyl)-lipid IVA + holo-[acyl-carrier protein] <-> a dodecanoyl-[acp] + (KDO)2-lipid IVA  (intracellular)
   Genes: Mext_3471 or MetaCyc_GI32_3523_MONOMER

2. CMP-3-deoxy-D-manno-oct-2-ulosonate:(KDO)-lipid IVA 3-deoxy-D-manno-oct-2-ulosonate transferase, EC 2.4.99.13
   H(+) + CMP + (KDO)2-lipid IVA <-> (KDO)-lipid IVA + CMP-3-deoxy-D-manno-octulosonate  (intracellular)
   Genes: Mext_2970 or MetaCyc_GI32_3020_MONOMER

3. CTP:3-deoxy-D-manno-octulosonate cytidylyltransferase, EC 2.7.7.38
   H(+) + diphosphate(3-) + CMP-3-deoxy-D-manno-octulosonate <-> CTP(3-) + 3-deoxy-D-manno-octulosonate  (intracellular)
   Genes: Mext_0340 or MetaCyc_GI32_345_MONOMER

4. 3-Deoxy-D-manno-octulosonate-8-phosphate 8-phosphohydrolase, EC 3.1.3.45
   phosphate + 3-deoxy-D-manno-octulosonate <-> 8-phosphonato-3-deoxy-D-manno-oct-2-ulosonate(3-) + H2O  (intracellular)

5. phosphoenolpyruvate:D-arabinose-5-phosphate C-(1-carboxyvinyl)transferase (phosphate-hydrolysing, 2-carboxy-2-oxoethyl-forming), EC 2.5.1.55, 4.1.2.16
   D-arabinose 5-phosphate + H2O + phosphoenolpyruvate <-> 8-phosphonato-3-deoxy-D-manno-oct-2-ulosonate(3-) + phosphate  (intracellular)
   Genes: Mext_2781 or MetaCyc_GI32_2831_MONOMER

6. CMP-3-deoxy-D-manno-oct-2-ulosonate:lipid IVA 3-deoxy-D-manno-oct-2-ulosonate transferase, EC 2.4.99.12
   H(+) + (KDO)-lipid IVA + CMP <-> lipid IVA(4-) + CMP-3-deoxy-D-manno-octulosonate  (intracellular)
   Genes: Mext_2970 or MetaCyc_GI32_3020_MONOMER

7. ATP:2,3,2',3'-tetrakis(3-hydroxytetradecanoyl)-D-glucosaminyl-beta-D-1,6-glucosaminyl-alpha-phosphate 4-O'-phosphotransferase, EC 2.7.1.130
   H(+) + lipid IVA(4-) + ADP <-> lipid A disaccharide + ATP  (intracellular)
   Genes: Mext_2969 or MetaCyc_GI32_3019_MONOMER

8. UDP-2,3-bis(3-hydroxytetradecanoyl)glucosamine:2,3-bis-(3-hydroxytetradecanoyl)-alpha-D-glucosaminyl-1-phosphate 2,3-bis(3-hydroxytetradecanoyl)-glucosaminyltransferase, EC 2.4.1.182
   H(+) + lipid A disaccharide + UDP <-> UDP-2,3-bis(3-hydroxytetradecanoyl)-D-glucosamine(2-) + lipid X(2-)  (intracellular)
   Genes: Mext_4678 or MetaCyc_GI32_4740_MONOMER

9. UDP-2,3-bis[(3R)-3-hydroxymyristoyl]-alpha-D-glucosamine 2,3-bis[(3R)-3-hydroxymyristoyl]-beta-D-glucosaminyl 1-phosphate phosphohydrolase, EC 3.6.1.54
   2 H(+) + lipid X(2-) + UMP(2-) <-> UDP-2,3-bis(3-hydroxytetradecanoyl)-D-glucosamine(2-) + H2O  (intracellular)

10. (3R)-3-hydroxymyristoyl-[acyl-carrier protein]:UDP-3-O-[(3R)-3-hydroxymyristoyl]-alpha-D-glucosamine N-acetyltransferase, EC 2.3.1.191
   UDP-2,3-bis(3-hydroxytetradecanoyl)-D-glucosamine(2-) + holo-[acyl-carrier protein] <-> (3R)-3-Hydroxytetradecanoyl-[acyl-carrier protein] + UDP-3-O-[(3R)-3-hydroxytetradecanoyl]-D-glucosamine(1-)  (intracellular)
   Genes: Mext_2080

11. (R)-3-Hydroxytetradecanoly-[acyl-carrier-protein]:UDP-N-acetyl-glucosamine 3-O-(3-hydroxytetradecanoyl)transferase, EC 2.3.1.129
   UDP-3-O-[(3R)-3-hydroxytetradecanoyl]-N-acetyl-alpha-D-glucosamine + holo-[acyl-carrier protein] <-> (3R)-3-Hydroxytetradecanoyl-[acyl-carrier protein] + UDP-N-acetyl-alpha-D-glucosamine(2-)  (intracellular)
   Genes: Mext_4676

12. UDP-3-O-[(3R)-3-hydroxymyristoyl]-N-acetylglucosamine amidohydrolase, EC 3.5.1.108
   H2O + UDP-3-O-[(3R)-3-hydroxytetradecanoyl]-N-acetyl-alpha-D-glucosamine <-> UDP-3-O-[(3R)-3-hydroxytetradecanoyl]-D-glucosamine(1-) + acetate  (intracellular)
   Genes: Mext_2950 or MetaCyc_GI32_3000_MONOMER

Subsystem: Lipopolysaccharide biosynthesis